Valine, leucine and isoleucine degradation - Vibrio parahaemolyticus O1:K33 CDC_K4557
KEGG pathway vpk00280
Organism: Vibrio parahaemolyticus O1:K33 CDC_K4557 (Prokaryotes > Bacteria > other Gammaproteobacteria > Vibrio)
Genes are placed on KEGG's reference pathway by orthology. The organism may not use every step.
Class: Metabolism > Amino acid metabolism

[Leucine degradation, leucine => acetoacetate + acetyl-CoA (module M00036, complete in this genome)]
Step 1: L-Leucine <=> 4-Methyl-2-oxopentanoate. L-Leucine + 2-Oxoglutarate <=> 4-Methyl-2-oxopentanoate + L-Glutamate (R01090, EC 2.6.1.42). Catalysed by branched-chain amino acid aminotransferase: M636_21935.
Step 2: 4-Methyl-2-oxopentanoate + Enzyme N6-(lipoyl)lysine => [Dihydrolipoyllysine-residue (2-methylpropanoyl)transferase] S-(3-methylbutanoyl)dihydrolipoyllysine. 4-Methyl-2-oxopentanoate + Thiamin diphosphate <=> 3-Methyl-1-hydroxybutyl-ThPP + CO2 (R07601, EC 1.2.4.4). Catalysed by 2-oxoisovalerate dehydrogenase E1 component subunit alpha: M636_02445; 2-oxoisovalerate dehydrogenase E1 component subunit beta: M636_02440. Then: 3-Methyl-1-hydroxybutyl-ThPP + Enzyme N6-(lipoyl)lysine <=> [Dihydrolipoyllysine-residue (2-methylpropanoyl)transferase] S-(3-methylbutanoyl)dihydrolipoyllysine + Thiamin diphosphate (R07602, EC 1.2.4.4). Catalysed by 2-oxoisovalerate dehydrogenase E1 component subunit alpha: M636_02445; 2-oxoisovalerate dehydrogenase E1 component subunit beta: M636_02440.
Step 3: [Dihydrolipoyllysine-residue (2-methylpropanoyl)transferase] S-(3-methylbutanoyl)dihydrolipoyllysine => 3-Methylbutanoyl-CoA + Enzyme N6-(dihydrolipoyl)lysine. 3-Methylbutanoyl-CoA + Enzyme N6-(dihydrolipoyl)lysine <=> CoA + [Dihydrolipoyllysine-residue (2-methylpropanoyl)transferase] S-(3-methylbutanoyl)dihydrolipoyllysine (R04097, EC 2.3.1.168). Catalysed by 2-oxoisovalerate dehydrogenase E2 component (dihydrolipoyl transacylase): M636_02435.
Step 4: Enzyme N6-(dihydrolipoyl)lysine => Enzyme N6-(lipoyl)lysine. Enzyme N6-(dihydrolipoyl)lysine + NAD+ <=> Enzyme N6-(lipoyl)lysine + NADH + H+ (R07618, EC 1.8.1.4). Catalysed by dihydrolipoyl dehydrogenase: M636_09370.
Step 5: From the product of step 3: 3-Methylbutanoyl-CoA => 3-Methylcrotonyl-CoA. 3-Methylbutanoyl-CoA + FAD <=> 3-Methylcrotonyl-CoA + FADH2 (R04095, EC 1.3.8.4). Catalysed by isovaleryl-CoA dehydrogenase: M636_02305, M636_05010.
Step 6: 3-Methylcrotonyl-CoA => 3-Methylglutaconyl-CoA. ATP + 3-Methylcrotonyl-CoA + HCO3- <=> ADP + Orthophosphate + 3-Methylglutaconyl-CoA (R04138, EC 6.4.1.4). Catalysed by 3-methylcrotonyl-CoA carboxylase alpha subunit: M636_05025; 3-methylcrotonyl-CoA carboxylase beta subunit: M636_02300, M636_05015.
Step 7: 3-Methylglutaconyl-CoA <=> (S)-3-Hydroxy-3-methylglutaryl-CoA. (S)-3-Hydroxy-3-methylglutaryl-CoA <=> 3-Methylglutaconyl-CoA + H2O (R02085, EC 4.2.1.18). Catalysed by methylglutaconyl-CoA hydratase: M636_02295, M636_05020.
Step 8: (S)-3-Hydroxy-3-methylglutaryl-CoA => Acetoacetate. (S)-3-Hydroxy-3-methylglutaryl-CoA <=> Acetyl-CoA + Acetoacetate (R01360, EC 4.1.3.4). Catalysed by hydroxymethylglutaryl-CoA lyase: M636_02290, M636_05030.

[Further reactions]
3-Methyl-2-oxobutanoic acid + Thiamin diphosphate => 2-Methyl-1-hydroxypropyl-ThPP. 3-Methyl-2-oxobutanoic acid + Thiamin diphosphate <=> 2-Methyl-1-hydroxypropyl-ThPP + CO2 (R07599, EC 1.2.4.4). Catalysed by 2-oxoisovalerate dehydrogenase E1 component subunit alpha: M636_02445; 2-oxoisovalerate dehydrogenase E1 component subunit beta: M636_02440.
2-Methyl-1-hydroxypropyl-ThPP + Enzyme N6-(lipoyl)lysine <=> [Dihydrolipoyllysine-residue (2-methylpropanoyl)transferase] S-(2-methylpropanoyl)dihydrolipoyllysine + Thiamin diphosphate (R07600, EC 1.2.4.4). Catalysed by 2-oxoisovalerate dehydrogenase E1 component subunit alpha: M636_02445; 2-oxoisovalerate dehydrogenase E1 component subunit beta: M636_02440.
(S)-3-Methyl-2-oxopentanoic acid + Thiamin diphosphate => 2-Methyl-1-hydroxybutyl-ThPP. (S)-3-Methyl-2-oxopentanoic acid + Thiamin diphosphate <=> 2-Methyl-1-hydroxybutyl-ThPP + CO2 (R07603, EC 1.2.4.4). Catalysed by 2-oxoisovalerate dehydrogenase E1 component subunit alpha: M636_02445; 2-oxoisovalerate dehydrogenase E1 component subunit beta: M636_02440.
Enzyme N6-(lipoyl)lysine + 2-Methyl-1-hydroxybutyl-ThPP => [Dihydrolipoyllysine-residue (2-methylpropanoyl)transferase] S-(2-methylbutanoyl)dihydrolipoyllysine + Thiamin diphosphate. 2-Methyl-1-hydroxybutyl-ThPP + Enzyme N6-(lipoyl)lysine <=> [Dihydrolipoyllysine-residue (2-methylpropanoyl)transferase] S-(2-methylbutanoyl)dihydrolipoyllysine + Thiamin diphosphate (R07604, EC 1.2.4.4). Catalysed by 2-oxoisovalerate dehydrogenase E1 component subunit alpha: M636_02445; 2-oxoisovalerate dehydrogenase E1 component subunit beta: M636_02440.
[Dihydrolipoyllysine-residue (2-methylpropanoyl)transferase] S-(2-methylbutanoyl)dihydrolipoyllysine => (S)-2-Methylbutanoyl-CoA + Enzyme N6-(dihydrolipoyl)lysine. (S)-2-Methylbutanoyl-CoA + Enzyme N6-(dihydrolipoyl)lysine <=> CoA + [Dihydrolipoyllysine-residue (2-methylpropanoyl)transferase] S-(2-methylbutanoyl)dihydrolipoyllysine (R03174, EC 2.3.1.168). Catalysed by 2-oxoisovalerate dehydrogenase E2 component (dihydrolipoyl transacylase): M636_02435.
2-Methylbut-2-enoyl-CoA => (2S,3S)-3-Hydroxy-2-methylbutanoyl-CoA. (2S,3S)-3-Hydroxy-2-methylbutanoyl-CoA <=> 2-Methylbut-2-enoyl-CoA + H2O (R04204, EC 4.2.1.17). Catalysed by 3-hydroxyacyl-CoA dehydrogenase / enoyl-CoA hydratase / 3-hydroxybutyryl-CoA epimerase: fadJ (M636_10885); 3-hydroxyacyl-CoA dehydrogenase / enoyl-CoA hydratase / 3-hydroxybutyryl-CoA epimerase / enoyl-CoA isomerase: fadB (M636_21700).
(2S,3S)-3-Hydroxy-2-methylbutanoyl-CoA <=> 2-Methylacetoacetyl-CoA. (2S,3S)-3-Hydroxy-2-methylbutanoyl-CoA + NAD+ <=> 2-Methylacetoacetyl-CoA + NADH + H+ (R04203, EC 1.1.1.35). Catalysed by 3-hydroxyacyl-CoA dehydrogenase / enoyl-CoA hydratase / 3-hydroxybutyryl-CoA epimerase: fadJ; 3-hydroxyacyl-CoA dehydrogenase / enoyl-CoA hydratase / 3-hydroxybutyryl-CoA epimerase / enoyl-CoA isomerase: fadB.
2-Methylacetoacetyl-CoA => Propanoyl-CoA + Acetyl-CoA. Propanoyl-CoA + Acetyl-CoA <=> CoA + 2-Methylacetoacetyl-CoA (R00927, EC 2.3.1.16). Catalysed by acetyl-CoA acyltransferase: fadI (M636_10880), fadA (M636_21705).
Acetyl-CoA <=> Acetoacetyl-CoA. 2 Acetyl-CoA <=> CoA + Acetoacetyl-CoA (R00238, EC 2.3.1.16, 2.3.1.9). Catalysed by acetyl-CoA C-acetyltransferase: M636_02315, M636_05000, M636_05415; acetyl-CoA acyltransferase: fadI, fadA.
[Dihydrolipoyllysine-residue (2-methylpropanoyl)transferase] S-(2-methylpropanoyl)dihydrolipoyllysine => 2-Methylpropanoyl-CoA + Enzyme N6-(dihydrolipoyl)lysine. 2-Methylpropanoyl-CoA + Enzyme N6-(dihydrolipoyl)lysine <=> CoA + [Dihydrolipoyllysine-residue (2-methylpropanoyl)transferase] S-(2-methylpropanoyl)dihydrolipoyllysine (R02662, EC 2.3.1.168). Catalysed by 2-oxoisovalerate dehydrogenase E2 component (dihydrolipoyl transacylase): M636_02435.
2-Methylprop-2-enoyl-CoA => (S)-3-Hydroxyisobutyryl-CoA. 2-Methylprop-2-enoyl-CoA + H2O <=> (S)-3-Hydroxyisobutyryl-CoA (R04224, EC 4.2.1.17). Catalysed by 3-hydroxyacyl-CoA dehydrogenase / enoyl-CoA hydratase / 3-hydroxybutyryl-CoA epimerase: fadJ; 3-hydroxyacyl-CoA dehydrogenase / enoyl-CoA hydratase / 3-hydroxybutyryl-CoA epimerase / enoyl-CoA isomerase: fadB.
(S)-3-Hydroxyisobutyrate <=> (S)-Methylmalonate semialdehyde. (S)-3-Hydroxyisobutyrate + NAD+ <=> (S)-Methylmalonate semialdehyde + NADH + H+ (R05066, EC 1.1.1.31). Catalysed by 3-hydroxyisobutyrate dehydrogenase: M636_05950, M636_02340, M636_04975.
3-Methylcrotonyl-CoA <=> 3-Hydroxyisovaleryl-CoA. 3-Hydroxyisovaleryl-CoA <=> 3-Methylcrotonyl-CoA + H2O (R04137, EC 4.2.1.17). Catalysed by 3-hydroxyacyl-CoA dehydrogenase / enoyl-CoA hydratase / 3-hydroxybutyryl-CoA epimerase: fadJ; 3-hydroxyacyl-CoA dehydrogenase / enoyl-CoA hydratase / 3-hydroxybutyryl-CoA epimerase / enoyl-CoA isomerase: fadB.
Acetoacetate => Acetoacetyl-CoA. ATP + Acetoacetate + CoA <=> AMP + Diphosphate + Acetoacetyl-CoA (R01357, EC 6.2.1.16). Catalysed by acetoacetyl-CoA synthetase: M636_02100, M636_05170.
L-Valine <=> 3-Methyl-2-oxobutanoic acid. L-Valine + 2-Oxoglutarate <=> 3-Methyl-2-oxobutanoic acid + L-Glutamate (R01214, EC 2.6.1.42). Catalysed by branched-chain amino acid aminotransferase: M636_21935.
2-Methyl-3-oxopropanoate => Propanoyl-CoA. 2-Methyl-3-oxopropanoate + CoA + NAD+ <=> Propanoyl-CoA + CO2 + NADH + H+ (R00922, EC 1.2.1.27). Catalysed by malonate-semialdehyde dehydrogenase (acetylating) / methylmalonate-semialdehyde dehydrogenase: M636_02320, M636_04995.
L-Isoleucine <=> (S)-3-Methyl-2-oxopentanoic acid. L-Isoleucine + 2-Oxoglutarate <=> (S)-3-Methyl-2-oxopentanoic acid + L-Glutamate (R02199, EC 2.6.1.42). Catalysed by branched-chain amino acid aminotransferase: M636_21935.
L-3-Aminoisobutanoate <=> (S)-Methylmalonate semialdehyde. L-3-Aminoisobutanoate + 2-Oxoglutarate <=> (S)-Methylmalonate semialdehyde + L-Glutamate (R04188, EC 2.6.1.22). Catalysed by 4-aminobutyrate aminotransferase / (S)-3-amino-2-methylpropionate transaminase / 5-aminovalerate transaminase: M636_13225.

[Compounds on the reference map, across all species]
Acetyl-CoA; Thiamin diphosphate; Succinyl-CoA; Propanoyl-CoA; L-Leucine; 3-Methyl-2-oxobutanoic acid; Acetoacetate; L-Valine; 4-Methyl-2-oxopentanoate; Acetoacetyl-CoA; 2-Methyl-3-oxopropanoate; (S)-3-Hydroxy-3-methylglutaryl-CoA; L-Isoleucine; 2-Methylpropanoyl-CoA; (S)-3-Methyl-2-oxopentanoic acid; (S)-Methylmalonyl-CoA; (R)-3-Amino-2-methylpropanoate; (R)-Methylmalonyl-CoA; Methylmalonate; 3-Methylbutanoyl-CoA; 3-Methylcrotonyl-CoA; 3-Methylglutaconyl-CoA; L-3-Aminoisobutanoate; 2-Methylacetoacetyl-CoA; 2-Methylbut-2-enoyl-CoA; 2-Methylprop-2-enoyl-CoA; (2S,3S)-3-Hydroxy-2-methylbutanoyl-CoA; Branched chain fatty acid; 3-Hydroxyisovaleryl-CoA; (S)-3-Hydroxyisobutyryl-CoA; (S)-3-Hydroxyisobutyrate; (S)-Methylmalonate semialdehyde; Enzyme N6-(lipoyl)lysine; Enzyme N6-(dihydrolipoyl)lysine; 3-Methyl-1-hydroxybutyl-ThPP; [Dihydrolipoyllysine-residue (2-methylpropanoyl)transferase] S-(3-methylbutanoyl)dihydrolipoyllysine; 2-Methyl-1-hydroxypropyl-ThPP; [Dihydrolipoyllysine-residue (2-methylpropanoyl)transferase] S-(2-methylpropanoyl)dihydrolipoyllysine; 2-Methyl-1-hydroxybutyl-ThPP; [Dihydrolipoyllysine-residue (2-methylpropanoyl)transferase] S-(2-methylbutanoyl)dihydrolipoyllysine; (S)-2-Methylbutanoyl-CoA; 3-Hydroxyisovalerate

[Modules complete in this genome]
Leucine degradation, leucine => acetoacetate + acetyl-CoA (M00036)

[Related pathways]
Citrate cycle (TCA cycle); Pyrimidine metabolism; Valine, leucine and isoleucine biosynthesis; Propanoate metabolism; Terpenoid backbone biosynthesis
